Gut microbiome atlas model msp_0074: Selenocompound metabolism
Organism: Roseburia sp. CAG:100 / Lachnospiraceae bacterium CIM:MAG 54 (metagenomic species pangenome msp_0074)
5 reactions.
The model file names no subsystems; reactions are grouped by the subsystem or pathway that their identifiers have in BiGG, VMH, KEGG or MetaCyc, so a group may be only a fragment of its pathway.

reaction | equation | compartment | EC | gene rule | PMID
rxn03263: Selenomethionine methanethiol-lyase (deaminating) | H2O + Selenomethionine <=> NH3 + 2-Oxobutyrate + Methaneselenol | cytosol | 4.4.1.11 | - | -
rxn03383: O-Succinyl-L-homoserine succinate-lyase (adding cysteine) | Selenocysteine + O-Succinylhomoserine <=> Succinate + H+ + Selenocystathionine | cytosol | 2.5.1.48 | - | -
rxn03379: Selenocystathionine L-homocysteine-lyase (deaminating) | H2O + Selenocystathionine => NH3 + Pyruvate + Selenohomocysteine | cytosol | 4.4.1.8 | - | -
rxn06820: O-Phosphorylhomoserine succinate-lyase (adding cysteine) | Selenocysteine + O-Phosphorylhomoserine <=> Phosphate + H+ + Selenocystathionine | cytosol | 2.5.1.48 | - | -
rxn11571: Hydrogen selenide:NADP+ oxidoreductase | 3 NADPH + 3 H+ + Selenite => 3 H2O + 3 NADP + Selenide | cytosol | 1.8.1.- | - | -